Model Exported from COBRA Toolbox (hongzhonglu/yeast_GEM_multi_omics_analysis): Transport [er, g]
Organism: Saccharomyces cerevisiae S288C
40 reactions.

- ceramide-2' (C24) (s_0487) ⇌ ceramide-2' (C24) (s_0488) in the cytoplasm. ceramide-2' (sphinganine:n-C24:0OH) transport, no gene assigned.
- ceramide-2' (C26) (s_0490) ⇌ ceramide-2' (C26) (s_0491) in the cytoplasm. ceramide-2' (sphinganine:n-C26:0OH) transport, no gene assigned.
- ceramide-3 (C24) (s_0493) ⇌ ceramide-3 (C24) (s_0494) in the cytoplasm. ceramide-3 (Phytosphingosine:n-C24:0OH) transport, no gene assigned.
- ceramide-3 (C26) (s_0496) ⇌ ceramide-3 (C26) (s_0497) in the cytoplasm. ceramide-3 (Phytosphingosine:n-C26:0OH) transport, no gene assigned.
- ceramide-1 (C24) (s_0476) ⇌ ceramide-1 (C24) (s_0475) in the cytoplasm. ceramide transport, no gene assigned.
- ceramide-2 (C24) (s_0482) ⇌ ceramide-2 (C24) (s_0481) in the cytoplasm. ceramide transport, no gene assigned.
- ceramide-4 (C24) (s_0500) ⇌ ceramide-4 (C24) (s_0499) in the cytoplasm. ceramide transport, no gene assigned.
- ceramide-1 (C26) (s_0479) ⇌ ceramide-1 (C26) (s_0478) in the cytoplasm. ceramide transport, no gene assigned.
- ceramide-2 (C26) (s_0485) ⇌ ceramide-2 (C26) (s_0484) in the cytoplasm. ceramide transport, no gene assigned.
- ceramide-4 (C26) (s_0503) ⇌ ceramide-4 (C26) (s_0502) in the cytoplasm. ceramide transport, no gene assigned.
- inositol-P-ceramide A (C24) (s_0895) ⇌ inositol-P-ceramide A (C24) (s_0894) in the cytoplasm. IPC transport, no gene assigned.
- inositol-P-ceramide B (C24) (s_0901) ⇌ inositol-P-ceramide B (C24) (s_0900) in the cytoplasm. IPC transport, no gene assigned.
- inositol-P-ceramide B' (C24) (s_0907) ⇌ inositol-P-ceramide B' (C24) (s_0906) in the cytoplasm. IPC transport, no gene assigned.
- inositol-P-ceramide C (C24) (s_0913) ⇌ inositol-P-ceramide C (C24) (s_0912) in the cytoplasm. IPC transport, no gene assigned.
- inositol-P-ceramide D (C24) (s_0919) ⇌ inositol-P-ceramide D (C24) (s_0918) in the cytoplasm. IPC transport, no gene assigned.
- inositol-P-ceramide A (C26) (s_0898) ⇌ inositol-P-ceramide A (C26) (s_0897) in the cytoplasm. IPC transport, no gene assigned.
- inositol-P-ceramide B (C26) (s_0904) ⇌ inositol-P-ceramide B (C26) (s_0903) in the cytoplasm. IPC transport, no gene assigned.
- inositol-P-ceramide B' (C26) (s_0910) ⇌ inositol-P-ceramide B' (C26) (s_0909) in the cytoplasm. IPC transport, no gene assigned.
- inositol-P-ceramide C (C26) (s_0916) ⇌ inositol-P-ceramide C (C26) (s_0915) in the cytoplasm. IPC transport, no gene assigned.
- inositol-P-ceramide D (C26) (s_0922) ⇌ inositol-P-ceramide D (C26) (s_0921) in the cytoplasm. IPC transport, no gene assigned.
- inositol phosphomannosylinositol phosphoceramide A (C24) (s_0862) ⇌ inositol phosphomannosylinositol phosphoceramide A (C24) (s_0861) in the cytoplasm. M(IP)2C transport, no gene assigned.
- inositol phosphomannosylinositol phosphoceramide B (C24) (s_0868) ⇌ inositol phosphomannosylinositol phosphoceramide B (C24) (s_0867) in the cytoplasm. M(IP)2C transport, no gene assigned.
- inositol phosphomannosylinositol phosphoceramide B' (C24) (s_0874) ⇌ inositol phosphomannosylinositol phosphoceramide B' (C24) (s_0873) in the cytoplasm. M(IP)2C transport, no gene assigned.
- inositol phosphomannosylinositol phosphoceramide C (C24) (s_0880) ⇌ inositol phosphomannosylinositol phosphoceramide C (C24) (s_0879) in the cytoplasm. M(IP)2C transport, no gene assigned.
- inositol phosphomannosylinositol phosphoceramide D (C24) (s_0886) ⇌ inositol phosphomannosylinositol phosphoceramide D (C24) (s_0885) in the cytoplasm. M(IP)2C transport, no gene assigned.
- inositol phosphomannosylinositol phosphoceramide A (C26) (s_0865) ⇌ inositol phosphomannosylinositol phosphoceramide A (C26) (s_0864) in the cytoplasm. M(IP)2C transport, no gene assigned.
- inositol phosphomannosylinositol phosphoceramide B (C26) (s_0871) ⇌ inositol phosphomannosylinositol phosphoceramide B (C26) (s_0870) in the cytoplasm. M(IP)2C transport, no gene assigned.
- inositol phosphomannosylinositol phosphoceramide B' (C26) (s_0877) ⇌ inositol phosphomannosylinositol phosphoceramide B' (C26) (s_0876) in the cytoplasm. M(IP)2C transport, no gene assigned.
- inositol phosphomannosylinositol phosphoceramide C (C26) (s_0883) ⇌ inositol phosphomannosylinositol phosphoceramide C (C26) (s_0882) in the cytoplasm. M(IP)2C transport, no gene assigned.
- inositol phosphomannosylinositol phosphoceramide D (C26) (s_0889) ⇌ inositol phosphomannosylinositol phosphoceramide D (C26) (s_0888) in the cytoplasm. M(IP)2C transport, no gene assigned.
- mannosylinositol phosphorylceramide A (C24) (s_1117) ⇌ mannosylinositol phosphorylceramide A (C24) (s_1116) in the cytoplasm. MIPC transport, no gene assigned.
- mannosylinositol phosphorylceramide B (C24) (s_1123) ⇌ mannosylinositol phosphorylceramide B (C24) (s_1122) in the cytoplasm. MIPC transport, no gene assigned.
- mannosylinositol phosphorylceramide B' (C24) (s_1129) ⇌ mannosylinositol phosphorylceramide B' (C24) (s_1128) in the cytoplasm. MIPC transport, no gene assigned.
- mannosylinositol phosphorylceramide C (C24) (s_1135) ⇌ mannosylinositol phosphorylceramide C (C24) (s_1134) in the cytoplasm. MIPC transport, no gene assigned.
- mannosylinositol phosphorylceramide D (C24) (s_1141) ⇌ mannosylinositol phosphorylceramide D (C24) (s_1140) in the cytoplasm. MIPC transport, no gene assigned.
- mannosylinositol phosphorylceramide A (C26) (s_1120) ⇌ mannosylinositol phosphorylceramide A (C26) (s_1119) in the cytoplasm. MIPC transport, no gene assigned.
- mannosylinositol phosphorylceramide B (C26) (s_1126) ⇌ mannosylinositol phosphorylceramide B (C26) (s_1125) in the cytoplasm. MIPC transport, no gene assigned.
- mannosylinositol phosphorylceramide B' (C26) (s_1132) ⇌ mannosylinositol phosphorylceramide B' (C26) (s_1131) in the cytoplasm. MIPC transport, no gene assigned.
- mannosylinositol phosphorylceramide C (C26) (s_1138) ⇌ mannosylinositol phosphorylceramide C (C26) (s_1137) in the cytoplasm. MIPC transport, no gene assigned.
- mannosylinositol phosphorylceramide D (C26) (s_1144) ⇌ mannosylinositol phosphorylceramide D (C26) (s_1143) in the cytoplasm. MIPC transport, no gene assigned.